One subsystem of ModelinRefCondition_lipidAds_c (bgoli/cbmpy-dev), a genome-scale metabolic model of an organism or community that the file does not name: 10 reactions.
The model file names no subsystems; reactions are grouped by the subsystem or pathway that their identifiers have in BiGG, VMH, KEGG or MetaCyc, so a group may be only a fragment of its pathway.

1. Imidazole acetaldeyde dehydrogenase, EC 1.2.1.3
   Nicotinamide adenine dinucleotide + H2O + Imidazole-4-acetaldehyde → 2 H+ + Nicotinamide adenine dinucleotide - reduced + Imidazole-4-acetate  (cytosol)

2. phosphoribosylpyrophosphate synthetase, EC 2.7.6.1
   ATP + alpha-D-Ribose 5-phosphate ⇌ H+ + AMP + 5-Phospho-alpha-D-ribose 1-diphosphate  (cytosol)

3. ATP phosphoribosyltransferase, EC 2.4.2.17
   ATP + 5-Phospho-alpha-D-ribose 1-diphosphate → Diphosphate + 1-(5-Phosphoribosyl)-ATP  (cytosol)

4. phosphoribosyl-ATP pyrophosphatase, EC 3.6.1.31
   H2O + 1-(5-Phosphoribosyl)-ATP → H+ + Diphosphate + 1-(5-Phosphoribosyl)-AMP  (cytosol)

5. phosphoribosyl-AMP cyclohydrolase, EC 3.5.4.19
   H2O + 1-(5-Phosphoribosyl)-AMP → 1-(5-Phosphoribosyl)-5-[(5-phosphoribosylamino)methylideneamino]imidazole-4-carboxamide  (cytosol)

6. Imidazole-glycerol-3-phosphate synthase, EC 2.4.2.-, 4.1.3.-, 4.3.2.
   L-Glutamine + 5-[(5-phospho-1-deoxyribulos-1-ylamino)methylideneamino]-1-(5-phosphoribosyl)imidazole-4-carboxamide → H+ + L-Glutamate + 5-Amino-1-(5-Phospho-D-ribosyl)imidazole-4-carboxamide + D-erythro-1-(Imidazol-4-yl)glycerol 3-phosphate  (cytosol)

7. imidazoleglycerol-phosphate dehydratase, EC 4.2.1.19
   D-erythro-1-(Imidazol-4-yl)glycerol 3-phosphate → H2O + 3-(Imidazol-4-yl)-2-oxopropyl phosphate  (cytosol)

8. histidinol-phosphate transaminase, EC 2.6.1.9
   L-Glutamate + 3-(Imidazol-4-yl)-2-oxopropyl phosphate → 2-Oxoglutarate + L-Histidinol phosphate  (cytosol)

9. histidinol-phosphatase, EC 3.1.3.15
   H2O + L-Histidinol phosphate → Phosphate + L-Histidinol  (cytosol)

10. histidinol dehydrogenase, EC 1.1.1.23
   2 Nicotinamide adenine dinucleotide + H2O + L-Histidinol → 3 H+ + 2 Nicotinamide adenine dinucleotide - reduced + L-Histidine  (cytosol)

Subsystem: Histidine metabolism